# Cardiolipin Biosynthesis CL(18:2(9Z,12Z)/22:6(4Z,7Z,10Z,13Z,16Z,19Z)/22:5(4Z,7Z,10Z,13Z,16Z)/20:4(5Z,8Z,11Z,14Z)) (SMP0296927, PW302570)

Organism: Mus musculus
Category: Metabolite Pathway / Metabolic
Propagated by homology from PW220527

## Description
Cardiolipin (CL) is an important component of the inner mitochondrial membrane where it constitutes about 20% of the total lipid composition. It is essential for the optimal function of numerous enzymes that are involved in mitochondrial energy metabolism (Wikipedia). Cardiolipin biosynthesis occurs mainly in the mitochondria, but there also exists an alternative synthesis route for CDP-diacylglycerol that takes place in the endoplasmic reticulum. This second route may supplement this pathway. All membrane-localized enzymes are coloured dark green in the image. First, dihydroxyacetone phosphate (or glycerone phosphate) from glycolysis is used by the cytosolic enzyme glycerol-3-phosphate dehydrogenase [NAD(+)] to synthesize sn-glycerol 3-phosphate. Second, the mitochondrial outer membrane enzyme glycerol-3-phosphate acyltransferase esterifies an acyl-group to the sn-1 position of sn-glycerol 3-phosphate to form 1-acyl-sn-glycerol 3-phosphate (lysophosphatidic acid or LPA). Third, the enzyme 1-acyl-sn-glycerol-3-phosphate acyltransferase converts LPA into phosphatidic acid (PA or 1,2-diacyl-sn-glycerol 3-phosphate) by esterifying an acyl-group to the sn-2 position of the glycerol backbone. PA is then transferred to the inner mitochondrial membrane to continue cardiolipin synthesis. Fourth, magnesium-dependent phosphatidate cytidylyltransferase catalyzes the conversion of PA into CDP-diacylglycerol. Fifth, CDP-diacylglycerol--glycerol-3-phosphate 3-phosphatidyltransferase synthesizes phosphatidylglycerophosphate (PGP). Sixth, phosphatidylglycerophosphatase and protein-tyrosine phosphatase dephosphorylates PGP to form phosphatidylglycerol (PG). Last, cardiolipin synthase catalyzes the synthesis of cardiolipin by transferring a phosphatidyl group from a second CDP-diacylglycerol to PG. It requires a divalent metal cation cofactor.

## Proteins
Glycerol-3-phosphate dehydrogenase [NAD(+)], cytoplasmic (Gpd1, P13707); Glycerol-3-phosphate dehydrogenase [NAD(+)], cytoplasmic (Gpd1, Q5DTS5); 1-Acyl-sn-glycerol-3-phosphate acyltransferase epsilon (Agpat5, Q9D1E8); 1-acyl-sn-glycerol-3-phosphate acyltransferase epsilon (Agpat5, Q8CGN6); Phosphatidate cytidylyltransferase 2 (Cds2, Q99L43); Phosphatidate cytidylyltransferase 2 (Cds2, Q6NSU1); CDP-diacylglycerol--glycerol-3-phosphate 3-phosphatidyltransferase, mitochondrial (Pgs1, Q8BHF7); CDP-diacylglycerol--glycerol-3-phosphate 3-phosphatidyltransferase, mitochondrial (Pgs1, Q8R4R7); Phosphatidylglycerophosphatase and protein-tyrosine phosphatase 1 (Ptpmt1, Q66GT5); Phosphatidylglycerophosphatase and protein-tyrosine phosphatase 1 (Ptpmt1, Q9D622); Glycerol-3-phosphate acyltransferase; Cardiolipin synthase

## Genes in the diagram
Gpam, Crls1

## Metabolites
CDP-DG(18:2(9Z,12Z)/22:6(4Z,7Z,10Z,13Z,16Z,19Z)); CDP-DG(22:5(4Z,7Z,10Z,13Z,16Z)/20:4(5Z,8Z,11Z,14Z)); Coenzyme A; Cytidine monophosphate; Cytidine triphosphate; Dihydroxyacetone phosphate; Docosahexaenoyl-CoA; Glycerol 3-phosphate; Hydrogen Ion; Linoleoyl-CoA; LysoPA(18:2(9Z,12Z)/0:0); NAD; NADH; PA(18:2(9Z,12Z)/22:6(4Z,7Z,10Z,13Z,16Z,19Z)); PG(16:0/16:0); PGP(18:2(9Z,12Z)/22:6(4Z,7Z,10Z,13Z,16Z,19Z)); Phosphate; Pyrophosphate; Water

## Reactions among these elements
1. Dihydroxyacetone phosphate + NADH => Glycerol 3-phosphate + NAD; catalysed by Glycerol-3-phosphate dehydrogenase [NAD(+)], cytoplasmic (Gpd1)
2. Linoleoyl-CoA + Glycerol 3-phosphate => Coenzyme A + LysoPA(18:2(9Z,12Z)/0:0); catalysed by Glycerol-3-phosphate acyltransferase (Gpam), glycerol-3-phosphate acyltransferase
3. LysoPA(18:2(9Z,12Z)/0:0) + Docosahexaenoyl-CoA => PA(18:2(9Z,12Z)/22:6(4Z,7Z,10Z,13Z,16Z,19Z)) + Coenzyme A; catalysed by 1-Acyl-sn-glycerol-3-phosphate acyltransferase epsilon (Agpat5)
4. Cytidine triphosphate + PA(18:2(9Z,12Z)/22:6(4Z,7Z,10Z,13Z,16Z,19Z)) => Pyrophosphate + CDP-DG(18:2(9Z,12Z)/22:6(4Z,7Z,10Z,13Z,16Z,19Z)); catalysed by Phosphatidate cytidylyltransferase 2 (Cds2)
5. CDP-DG(18:2(9Z,12Z)/22:6(4Z,7Z,10Z,13Z,16Z,19Z)) + Glycerol 3-phosphate => PGP(18:2(9Z,12Z)/22:6(4Z,7Z,10Z,13Z,16Z,19Z)) + Cytidine monophosphate; catalysed by CDP-diacylglycerol--glycerol-3-phosphate 3-phosphatidyltransferase, mitochondrial (Pgs1)

## References
PMID 3027100, PMID 3755721, PMID 3015943, PMID 1721057, PMID 16682971, PMID 16141072